One subsystem of AGORA2 Salmonella enterica subsp enterica serovar Paratyphi A str ZJ98 53, a genome-scale metabolic model of Salmonella enterica subsp enterica serovar Paratyphi A str ZJ98 53, version 2.01: 24 reactions and 29 genes.

reaction | equation | compartment | EC | gene rule | PMID
aldehyde dehydrogenase (aminoacetaldehyde, nad[c]) | Aminoacetaldehyde + H2O + NAD+ ⇌ Glycine + 2 H+ + NADH | cytosol | 1.2.1.3 | ZJSPA_RS20110 | -
2-Oxogluterate synthase | CO2 + NADH + Succinyl-CoA → 2-Oxoglutarate + CoA + NAD+ | cytosol | 1.2.4.2, 1.8.1.4, 2.3.1.61 | ZJSPA_RS15825 | -
alcohol dehydrogenase (glycerol) | D-Glyceraldehyde + H+ + NADH ⇌ Glycerol + NAD+ | cytosol | 1.1.1.1 | ZJSPA_RS11860 or ZJSPA_RS12620 or ZJSPA_RS26010 | -
Lactaldehyde Dehydrogenase | H2O + (S)-lactaldehyde + NAD+ → 2 H+ + L-lactate + NADH | cytosol | 1.2.1.22 | ZJSPA_RS22545 or ZJSPA_RS24055 | -
L-Lactate dehydrogenase, irreversible | 2 Ferricytochrome c + L-lactate → 2 Ferrocytochrome C + 2 H+ + Pyruvate | cytosol | - | ZJSPA_RS22600 | -
D-Lactate Dehydrogenase | D-lactate + NAD+ ⇌ H+ + NADH + Pyruvate | cytosol | 1.1.1.28 | ZJSPA_RS09955 or ZJSPA_RS12340 | -
pyruvate formate lyase | CoA + Pyruvate → Acetyl-CoA + Formate | cytosol | 2.3.1.54 | (ZJSPA_RS15405 or ZJSPA_RS20655 or ZJSPA_RS15010) or ZJSPA_RS15400 | -
acetaldehyde dehydrogenase (acetylating) | Acetaldehyde + CoA + NAD+ ⇌ Acetyl-CoA + H+ + NADH | cytosol | 1.2.1.10 | ZJSPA_RS11860 or ZJSPA_RS08660 | -
Acetyl-CoA:carbon-dioxide ligase (ADP-forming) | Acetyl-CoA + Carboxybiotin-carboxyl-carrier protein → Holocarboxylase (biotin covalent bound to Lys residue of apoC) + Malonyl-CoA | cytosol | 6.4.1.2 | ZJSPA_RS07930 and ZJSPA_RS09080 | -
Pyruvate-flavodoxin oxidoreductase (EC 1.2.7.-) | Acetyl-CoA + CO2 + Reduced ferredoxin ⇌ CoA + Oxidized ferredoxin + H+ + Pyruvate | cytosol | 1.2.7.1 | ZJSPA_RS12325 | -
pyruvate oxidase | H2O + Pyruvate + Ubiquinone-8 → Acetate + CO2 + Ubiquinol-8 | cytosol | 1.2.2.2 | ZJSPA_RS15170 | -
acetate kinase | Acetate + ATP ⇌ Acetyl phosphate + ADP | cytosol | 2.7.2.1 | ZJSPA_RS20660 or ZJSPA_RS09225 | -
acylphosphatase (2) | Acetyl phosphate + H2O → Acetate + H+ + phosphate | cytosol | 3.6.1.7 | ZJSPA_RS14735 | -
phosphotransacetylase | Acetyl-CoA + phosphate ⇌ Acetyl phosphate + CoA | cytosol | 2.3.1.8 | ZJSPA_RS09220 | -
pyruvate decarboxylase | H+ + Pyruvate → Acetaldehyde + CO2 | cytosol | 4.1.1.1 | ZJSPA_RS08885 | -
L-Lactate dehydrogenase (ubiquinone) | L-lactate + Ubiquinone-8 → Pyruvate + Ubiquinol-8 | cytosol | 1.1.2.3 | ZJSPA_RS22600 | -
L-Lactate dehydrogenase (menaquinone) | L-lactate + Menaquinone 8 → Menaquinol 8 + Pyruvate | cytosol | 1.1.2.3 | ZJSPA_RS22600 | -
Malic Enzyme (NADP) | L-malate + NADP+ → CO2 + NADPH + Pyruvate | cytosol | 1.1.1.40 | ZJSPA_RS08620 | -
Methylglyoxal Synthase | Dihydroxyacetone phosphate → methylglyoxal + phosphate | cytosol | 4.2.3.3 | ZJSPA_RS14765 | -
Lactoylglutathione Lyase | Reduced glutathione + methylglyoxal → (R)-S-lactoylglutathionate(1-) | cytosol | 4.4.1.5 | ZJSPA_RS13155 | -
Hydroxyacylglutathione Hydrolase | H2O + (R)-S-lactoylglutathionate(1-) → Reduced glutathione + H+ + D-lactate | cytosol | 3.1.2.6 | ZJSPA_RS17865 | -
D-Lactate dehydrogenase irreversible | 2 Ferricytochrome c + D-lactate → 2 Ferrocytochrome C + 2 H+ + Pyruvate | cytosol | 1.1.2.4, 1.1.2.5 | ZJSPA_RS12340 or ZJSPA_RS09955 | -
D-lactate dehydrogenase | D-lactate + Ubiquinone-8 → Pyruvate + Ubiquinol-8 | cytosol | 1.1.2.4 | ZJSPA_RS12340 or ZJSPA_RS09955 | -
phosphoenolpyruvate carboxylase, reversible | H+ + Oxaloacetate + phosphate ⇌ CO2 + H2O + Phosphoenolpyruvate | cytosol | 4.1.1.31 | ZJSPA_RS24565 | -

Subsystem: Pyruvate metabolism